Pseudomonas_E_iridis_S37_bc32_testmultiplegenomes (TheMEMOLab/SalmonMicrobialGenomeAtlas_SMGA): Propanoate metabolism
Organism: an organism or community that the file does not name
7 reactions and 13 genes.
The model file names no subsystems; reactions are grouped by the subsystem or pathway that their identifiers have in BiGG, VMH, KEGG or MetaCyc, so a group may be only a fragment of its pathway.

1. 2S 3R 3 hydroxybutane 1 2 3 tricarboxylate pyruvate lyase succinate forming (R_rxn00289), EC 4.1.3.30
   Methylisocitrate <-> Pyruvate + Succinate  (cytosol)
   Genes: Pseudomonas_E_iridis_S37_bc32__testmultiplegenomes.RAST.CDS.3125

2. Propionyladenylate CoA propionyltransferase (R_rxn00675), EC 6.2.1.1, 6.2.1.17
   CoA + Propinol adenylate -> H+ + AMP + Propanoyl-CoA  (cytosol)
   Genes: Pseudomonas_E_iridis_S37_bc32__testmultiplegenomes.RAST.CDS.656 or Pseudomonas_E_iridis_S37_bc32__testmultiplegenomes.RAST.CDS.110

3. propanoyl CoA phosphate propanoyltransferase (R_rxn00670), EC 2.3.1.-, 2.3.1.222, 2.3.1.8
   Phosphate + Propanoyl-CoA <-> CoA + Propanoyl phosphate  (cytosol)
   Genes: Pseudomonas_E_iridis_S37_bc32__testmultiplegenomes.RAST.CDS.4042

4. propanoyl CoA oxaloacetate C propanoyltransferase thioester hydrolysing 1 carboxyethyl forming (R_rxn00679), EC 2.3.3.5, 4.1.3.31
   H2O + Oxaloacetate + Propanoyl-CoA -> H+ + CoA + 2-Methylcitrate  (cytosol)
   Genes: Pseudomonas_E_iridis_S37_bc32__testmultiplegenomes.RAST.CDS.3124

5. 2 Hydroxybutane 1 2 3 tricarboxylate hydro lyase (R_rxn03060), EC 4.2.1.79
   2-Methylcitrate <-> H2O + Cis-2-Methylaconitate  (cytosol)
   Genes: Pseudomonas_E_iridis_S37_bc32__testmultiplegenomes.RAST.CDS.3120

6. 2S 3R 3 Hydroxybutane 1 2 3 tricarboxylate hydro lyase (R_rxn03061), EC 4.2.1.99
   Methylisocitrate <-> H2O + Cis-2-Methylaconitate  (cytosol)
   Genes: Pseudomonas_E_iridis_S37_bc32__testmultiplegenomes.RAST.CDS.1521

7. Propane 1 3 diol NAD plus 1 oxidoreductase (R_rxn01710), EC 1.1.1.1, 1.1.1.202
   H+ + NADH + Propanal <-> NAD+ + 1-Propanol  (cytosol)
   Genes: Pseudomonas_E_iridis_S37_bc32__testmultiplegenomes.RAST.CDS.1655 or Pseudomonas_E_iridis_S37_bc32__testmultiplegenomes.RAST.CDS.2463 or Pseudomonas_E_iridis_S37_bc32__testmultiplegenomes.RAST.CDS.3599 or Pseudomonas_E_iridis_S37_bc32__testmultiplegenomes.RAST.CDS.2927 or Pseudomonas_E_iridis_S37_bc32__testmultiplegenomes.RAST.CDS.857 or Pseudomonas_E_iridis_S37_bc32__testmultiplegenomes.RAST.CDS.5603

Genes: Pseudomonas_E_iridis_S37_bc32__testmultiplegenomes.RAST.CDS.3125, Pseudomonas_E_iridis_S37_bc32__testmultiplegenomes.RAST.CDS.4042, Pseudomonas_E_iridis_S37_bc32__testmultiplegenomes.RAST.CDS.656, Pseudomonas_E_iridis_S37_bc32__testmultiplegenomes.RAST.CDS.110, Pseudomonas_E_iridis_S37_bc32__testmultiplegenomes.RAST.CDS.3124, Pseudomonas_E_iridis_S37_bc32__testmultiplegenomes.RAST.CDS.1655, Pseudomonas_E_iridis_S37_bc32__testmultiplegenomes.RAST.CDS.2463, Pseudomonas_E_iridis_S37_bc32__testmultiplegenomes.RAST.CDS.3599, Pseudomonas_E_iridis_S37_bc32__testmultiplegenomes.RAST.CDS.2927, Pseudomonas_E_iridis_S37_bc32__testmultiplegenomes.RAST.CDS.857, Pseudomonas_E_iridis_S37_bc32__testmultiplegenomes.RAST.CDS.5603, Pseudomonas_E_iridis_S37_bc32__testmultiplegenomes.RAST.CDS.3120, Pseudomonas_E_iridis_S37_bc32__testmultiplegenomes.RAST.CDS.1521